AGORA2 Streptococcus pneumoniae GA19077: genome-scale metabolic model of Streptococcus pneumoniae GA19077 (version 2.01)
AGORA2 reconstructs the metabolism of human-associated microbes: drafts from KBase/ModelSEED refined with the DEMETER pipeline (Heinken et al. 2023, PMID 36658342).

The model has 1090 reactions, 947 metabolites and 632 genes. Metabolites by compartment: cytosol 797, extracellular space 150.

Subsystems (reactions, genes):
- Exchange/demand reaction: 164, 110
- Transport, extracellular: 150, 122
- Glycerophospholipid metabolism: 104, 12
- Fatty acid synthesis: 77, 3
- Nucleotide interconversion: 53, 24
- Cell wall biosynthesis: 52, 21
- Glycolysis/gluconeogenesis: 29, 29
- Folate metabolism: 23, 17
- Valine, leucine, and isoleucine metabolism: 22, 12
- Pyrimidine synthesis: 22, 15
- Ubiquinone and other terpenoid-quinone biosynthesis: 21, 1
- Methionine and cysteine metabolism: 19, 21
- Starch and sucrose metabolism: 19, 7
- Peptide metabolism: 18, 2
- Pentose phosphate pathway: 18, 18
- Pyruvate metabolism: 15, 18
- Arginine and proline metabolism: 13, 11
- Aminosugar metabolism: 13, 17
- Glycine, serine, alanine, and threonine metabolism: 12, 10
- Vitamin B12 metabolism: 11, 1
- Purine synthesis: 11, 10
- Vitamin B2 metabolism: 11, 9
- Phenylalanine metabolism: 11, 12
- NAD metabolism: 11, 9
- Galactose metabolism: 10, 13
- Terpenoid backbone biosynthesis: 10, 1
- CoA synthesis: 9, 8
- Alanine and aspartate metabolism: 9, 9
- Thiamine metabolism: 9, 11
- Lysine metabolism: 8, 7
- Tryptophan metabolism: 8, 11
- Fructose and mannose metabolism: 8, 8
- Plant polysaccharide degradation: 8, 1
- Purine catabolism: 7, 6
- Pentose and glucuronate interconversions: 7, 4
- Heme synthesis: 7, 2
- Pyrimidine catabolism: 7, 7
- Glutamate metabolism: 6, 5
- Glutathione metabolism: 5, 3
- Drug metabolism: 5, 3
- Squalene and cholesterol synthesis: 5, 5
- Vitamin B6 metabolism: 4, 3
- Butanoate metabolism: 4, 6
- Nucleotide salvage pathway: 4, 4
- Reactions with no subsystem: 4, 5
- Urea cycle: 4, 2
- Tetrahydrobiopterin metabolism: 3, 2
- Cholesterol metabolism: 3, 2
- Hyaluronan metabolism: 3, 0
- Inositol phosphate metabolism: 3, 1
- Propanoate metabolism: 3, 4
- Tyrosine metabolism: 3, 4
- Fatty acid oxidation: 2, 3
- Ascorbate and aldarate metabolism: 2, 1
- Nucleotide sugar metabolism: 2, 2
- tRNA Charging: 2, 1
- Miscellaneous: 2, 1
- ROS detoxification: 2, 2
- Benzoate degradation: 1, 1
- Biotin metabolism: 1, 3
- N-glycan degradation: 1, 0
- Citric acid cycle: 1, 0
- N-glycan metabolism: 1, 0
- Biosynthesis of siderophore group nonribosomal peptides: 1, 1
- Glyoxylate and dicarboxylate metabolism: 1, 1
- Oxidative phosphorylation: 1, 1
- Lipopolysaccharide biosynthesis: 1, 1
- Others: 1, 2
- Sulfur metabolism: 1, 2
- Methane metabolism: 1, 0
- Unassigned: 1, 2